Streptomycin biosynthesis in Shigella flexneri 2a str. 2457T
Subsystem of Shigella flexneri 2a str. 2457T (ModelSEED/ProjectNotebooks), a genome-scale metabolic model of Shigella flexneri 2a str. 2457T. It holds 6 reactions and 8 genes.
The model file names no subsystems; reactions are grouped by the subsystem or pathway that their identifiers have in BiGG, VMH, KEGG or MetaCyc, so a group may be only a fragment of its pathway.

1. dTTP:alpha-D-glucose-1-phosphate thymidylyltransferase, EC 2.7.7.24
   TTP + Glucose-1-phosphate <=> PPi + dTDPglucose  (cytosol)
   Genes: peg_3345 or peg_1919

2. dTDPglucose 4,6-hydro-lyase, EC 4.2.1.46
   dTDPglucose => dTDP-4-oxo-6-deoxy-D-glucose + H2O  (cytosol)
   Genes: peg_3346 or peg_1921

3. dTDP-4-dehydro-6-deoxy-D-glucose 3,5-epimerase, EC 5.1.3.13
   dTDP-4-oxo-6-deoxy-D-glucose <=> dTDP-4-oxo-L-rhamnose  (cytosol)
   Genes: peg_1918

4. dTDP-6-deoxy-L-mannose:NADP+ 4-oxidoreductase, EC 1.1.1.133
   NADP + dTDP-rhamnose <=> dTDP-4-oxo-L-rhamnose + H+ + NADPH  (cytosol)
   Genes: peg_1920

5. ATP:D-glucose 6-phosphotransferase, EC 2.7.1.1, 2.7.1.2
   D-Glucose + ATP <=> ADP + D-glucose-6-phosphate  (cytosol)
   Genes: peg_2221

6. 1D-myo-Inositol 3-phosphate phosphahydrolase, EC 3.1.3.25
   H2O + Inositol 3-phosphate => Phosphate + L-Inositol + H+  (cytosol)
   Genes: peg_2352

Genes: peg_3345, peg_1919, peg_3346, peg_1921, peg_2221, peg_2352, peg_1918, peg_1920